mycobacterial sulfolipid biosynthesis in an organism or community that the file does not name
Subsystem of BC (cumbof/muODE), a genome-scale metabolic model of an organism or community that the file does not name. It holds 6 reactions and 2 genes.

1. Dodecanoyl-[acyl-carrier-protein] hydrolase (rxn06556_c0), EC 3.1.2.21
   H2O + Dodecanoyl-ACP → H+ + ACP + ddca  (cytosol)
   Genes: CP022412_2_2307 or CP022412_2_234

2. fatty-acyl-ACP hydrolase (rxn08433_c0), EC 3.1.2.14
   H2O + Decanoyl-ACP → H+ + ACP + Decanoate  (cytosol)

3. fatty-acyl-ACP hydrolase (rxn08434_c0), EC 3.1.2.14
   H2O + Myristoyl-ACP → H+ + ACP + Myristic acid  (cytosol)

4. fatty-acyl-ACP hydrolase (rxn08438_c0), EC 3.1.2.14
   H2O + Octanoyl-ACP → H+ + ACP + octanoate  (cytosol)

5. fatty-acyl-ACP hydrolase (rxn09456_c0), EC 3.1.2.14
   H2O + Octadecanoyl-ACP → H+ + ACP + ocdca  (cytosol)

6. RXN-9548 (rxn34724_c0), EC 3.1.2.14
   H2O + Stearoyl-[acyl-carrier protein] → H+ + ACP + ocdca  (cytosol)

Genes: CP022412_2_2307, CP022412_2_234